28116.7 (emmamglass/PATHGENN): Phenylalanine metabolism
Organism: Bacteroides ovatus
9 reactions and 17 genes.
The model file names no subsystems; reactions are grouped by the subsystem or pathway that their identifiers have in BiGG, VMH, KEGG or MetaCyc, so a group may be only a fragment of its pathway.
The model names genes by KEGG entries, such as metf:CFE53_03530. These are probably homologs, not this organism's own genes.

1. Phenylalanine Transaminase (rxn38254_c), EC 2.6.1.1, 2.6.1.5, 2.6.1.57
   L-Glutamate + Phenylpyruvate <-> 2-Oxoglutarate + L-Phenylalanine  (cytosol)
   Genes: metf:CFE53_03530 or boa:Bovatus_03503 or boa:Bovatus_02396 or boa:Bovatus_01560 or boa:Bovatus_00097

2. trans-Cinnamate,NADH:oxygen oxidoreductase (2,3-hydroxylating) (rxn04598_c), EC 1.14.12.19
   (E)-Cinnamate + NADH + O2 + H+ -> cis-3-(3-Carboxyethenyl)-3,5-cyclohexadiene-1,2-diol + NAD  (cytosol)
   Genes: pat:Patl_2303

3. 3-phenylpropanoate,NADH:oxygen oxidoreductase (2,3-hydroxylating) (rxn04597_c), EC 1.14.12.19
   Phenylpropanoate + NADH + O2 + H+ -> cis-3-(3-carboxyethyl)-3,5-cyclohexadiene-1,2-diol + NAD  (cytosol)
   Genes: pat:Patl_2303

4. 2-phenylacetamide amidohydrolase (rxn32389_c), EC 3.5.1.4
   2-Phenylacetamide + H2O + H+ <-> PACT + NH3  (cytosol)
   Genes: vei:Veis_0353 or lagg:B0E33_10030

5. Phenylacetate-Coa Ligase (rxn30045_c), EC 6.2.1.30
   ATP + CoA + PACT -> PPi + AMP + 2 H+ + Phenylacetyl-CoA  (cytosol)
   Genes: dba:Dbac_1405 or dwd:DSCW_47150 or boa:Bovatus_01155 or boa:Bovatus_00276 or boa:Bovatus_04063 or dalk:DSCA_28400

6. R09840 (rxn16681_c), EC 3.1.2.-
   Phenylacetyl-CoA + H2O -> 2-phenylacetate + CoA + H+  (cytosol)
   Genes: boa:Bovatus_03469

7. 3-oxo-5,6-dehydrosuberyl-CoA thiolase (rxn38535_c), EC 2.3.1.16
   (5Z)-7-carboxy-3-oxohept-5-enoyl-CoA + CoA <-> 5-Carboxy-2-pentenoyl-CoA + Acetyl-CoA  (cytosol)
   Genes: aalg:AREALGSMS7_02917

8. 2-(1,2-Epoxy-1,2-Dihydrophenyl)Acetyl-Coa Isomerase (rxn16678_c), EC 5.3.3.18
   2-Oxepin-2(3H)-ylideneacetyl-CoA -> 2-(1,2-Epoxy-1,2-dihydrophenyl)acetyl-CoA  (cytosol)
   Genes: aalg:AREALGSMS7_02917

9. Caffeoyl-CoA O-methyltransferase (rxn33688_c), EC 2.1.1.104
   Caffeoyl-CoA + S-Adenosyl-L-methionine <-> Feruloyl-CoA + S-Adenosyl-homocysteine + H+  (cytosol)
   Genes: boa:Bovatus_02952